KG3 (YunliEricHsieh/IMIC): Transport
Organism: an organism or community that the file does not name
64 reactions and 64 genes.
The model file names no subsystems; reactions are grouped by the subsystem or pathway that their identifiers have in BiGG, VMH, KEGG or MetaCyc, so a group may be only a fragment of its pathway.

- Formate [extracellular space] + H+ [extracellular space] ⇌ Formate [cytosol] + H+ [cytosol]. formate transport in via proton symport, encoded by gene-HLX45_04065. MetaNetX MNXR99621.
- D-Glucose [extracellular space] + Phosphoenolpyruvate [cytosol] → Pyruvate [cytosol] + D-glucose-6-phosphate [cytosol]. D-glucose transport via PEP:Pyr PTS, encoded by (gene-HLX45_10705 and gene-HLX45_12840) or gene-HLX45_12840 or (gene-HLX45_15795 and gene-HLX45_10710) or gene-HLX45_12840 or gene-HLX45_12840 or (gene-HLX45_09305 and gene-HLX45_11045). MetaNetX MNXR100237.
- Phosphoenolpyruvate [cytosol] + Salicin [extracellular space] ⇌ Pyruvate [cytosol] + Salicin-6P [cytosol]. salicin transport via PEP:Pyr PTS, encoded by gene-HLX45_10705. MetaNetX MNXR104266.
- Phosphoenolpyruvate [cytosol] + GLUM [extracellular space] ⇌ Pyruvate [cytosol] + D-Glucosamine phosphate [cytosol]. D-glucosamine transport via PEP:Pyr PTS, encoded by gene-HLX45_10705. MetaNetX MNXR100034.
- Phosphoenolpyruvate [cytosol] + D-Fructose [extracellular space] ⇌ Pyruvate [cytosol] + D-fructose-1-phosphate [cytosol]. D-fructose transport via PEP:Pyr PTS, encoded by gene-HLX45_10705 or gene-HLX45_02095 or gene-HLX45_02095 or gene-HLX45_02095. MetaNetX MNXR138359.
- Phosphoenolpyruvate [cytosol] + N-Acetyl-D-glucosamine [extracellular space] ⇌ Pyruvate [cytosol] + N-Acetyl-D-glucosamine 6-phosphate [cytosol]. N-Acetyl-D-glucosamine transport via PEP:Pyr PTS, encoded by gene-HLX45_10705. MetaNetX MNXR95253.
- Phosphoenolpyruvate [cytosol] + D-Mannose [extracellular space] ⇌ Pyruvate [cytosol] + D-mannose-6-phosphate [cytosol]. D-mannose transport via PEP:Pyr PTS, encoded by gene-HLX45_10705 or gene-HLX45_05965 or gene-HLX45_05960. MetaNetX MNXR138580.
- Phosphate [extracellular space] + 3 Na+ [extracellular space] → Phosphate [cytosol] + 3 Na+ [cytosol]. phosphate transport in/out via three Na+ symporter (EC 2.A.58.-.-), encoded by gene-HLX45_03150. MetaNetX MNXR102874.
- Methane [extracellular space] ⇌ Methane [cytosol]. Methane Transport, no gene assigned. MetaNetX MNXR96664.
- H2O [cytosol] + ATP [cytosol] + L-methionine R-oxide [extracellular space] → ADP [cytosol] + Phosphate [cytosol] + H+ [cytosol] + L-methionine R-oxide [cytosol]. L-methionine R-oxide transport via ABC system, encoded by gene-HLX45_01740 and gene-HLX45_05915 and gene-HLX45_01745 and gene-HLX45_05910. MetaNetX MNXR101487.
- H2O [cytosol] + ATP [cytosol] + Pb [cytosol] → ADP [cytosol] + Phosphate [cytosol] + H+ [cytosol] + Pb [extracellular space]. Lead (Pb+2) ABC transporter, encoded by gene-HLX45_03465 and gene-HLX45_08590. MetaNetX MNXR136339.
- H2O [cytosol] + ATP [cytosol] + L-alanylglycine [extracellular space] → ADP [cytosol] + Phosphate [cytosol] + H+ [cytosol] + L-alanylglycine [cytosol]. oligopeptide-transporting ATPase (EC 3.6.3.23), encoded by gene-HLX45_11630 or gene-HLX45_01410. MetaNetX MNXR97475.
- H2O [cytosol] + ATP [cytosol] + ala-L-Thr-L [extracellular space] → ADP [cytosol] + Phosphate [cytosol] + H+ [cytosol] + ala-L-Thr-L [cytosol]. Dipeptide transport via ABC system (ala-thr) (EC 3.A.1.5.-), encoded by gene-HLX45_11630 or gene-HLX45_01410. MetaNetX MNXR97478.
- PPi [cytosol] + H+ [cytosol] → PPi [extracellular space] + H+ [extracellular space]. phosphate ABC transporter permease protein, encoded by gene-HLX45_14920 and gene-HLX45_04720. MetaNetX MNXR136581.
- H2O [cytosol] + ATP [cytosol] + ala-L-glu-L [extracellular space] → ADP [cytosol] + Phosphate [cytosol] + H+ [cytosol] + ala-L-glu-L [cytosol]. Dipeptide transport via ABC system (ala-glu) (EC 3.A.1.5.-), encoded by gene-HLX45_11630 or gene-HLX45_01410. MetaNetX MNXR97474.
- H2O [cytosol] + ATP [cytosol] + Glycerol-3-phosphate [extracellular space] → ADP [cytosol] + Phosphate [cytosol] + H+ [cytosol] + Glycerol-3-phosphate [cytosol]. ATP phosphohydrolase (glycerol-3-phosphate-importing) (EC 3.6.3.20), encoded by gene-HLX45_10230 or gene-HLX45_10225 or gene-HLX45_10235. MetaNetX MNXR100320.
- H+ [extracellular space] + Glycerol-3-phosphate [extracellular space] ⇌ H+ [cytosol] + Glycerol-3-phosphate [cytosol]. glycerol-3-phosphate transport in via proton symport, encoded by gene-HLX45_00660. MetaNetX MNXR100309.
- H2O [cytosol] + ATP [cytosol] + L-Leucine [extracellular space] → ADP [cytosol] + Phosphate [cytosol] + H+ [cytosol] + L-Leucine [cytosol]. nonpolar-amino-acid-transporting ATPase (EC 3.6.3.22), encoded by gene-HLX45_07405 or gene-HLX45_07400 or gene-HLX45_07410 or gene-HLX45_07415. MetaNetX MNXR101054.
- H2O [cytosol] + ATP [cytosol] + hexanesulfonate [extracellular space] → ADP [cytosol] + Phosphate [cytosol] + H+ [cytosol] + hexanesulfonate [cytosol]. hexanesulfonate transport via ABC system, encoded by gene-HLX45_14655 or gene-HLX45_14650 or gene-HLX45_14660. MetaNetX MNXR100620.
- H2O [cytosol] + ATP [cytosol] + Gly-Met [extracellular space] → ADP [cytosol] + Phosphate [cytosol] + H+ [cytosol] + Gly-Met [cytosol]. oligopeptide-transporting ATPase (EC 3.6.3.23), encoded by gene-HLX45_11630 or gene-HLX45_01410. MetaNetX MNXR97469.
- H2O [cytosol] + ATP [cytosol] + L-Methionine [extracellular space] → ADP [cytosol] + Phosphate [cytosol] + L-Methionine [cytosol] + H+ [cytosol]. nonpolar-amino-acid-transporting ATPase (EC 3.6.3.22), encoded by (gene-HLX45_01740 and gene-HLX45_05915 and gene-HLX45_01745 and gene-HLX45_05910) or gene-HLX45_01735. MetaNetX MNXR101489.
- H2O [cytosol] + ATP [cytosol] + ala-L-asp-L [extracellular space] → ADP [cytosol] + Phosphate [cytosol] + H+ [cytosol] + ala-L-asp-L [cytosol]. oligopeptide-transporting ATPase (EC 3.6.3.23), encoded by gene-HLX45_11630 or gene-HLX45_01410. MetaNetX MNXR97467.
- H2O [cytosol] + ATP [cytosol] + Taurine [extracellular space] → ADP [cytosol] + Phosphate [cytosol] + H+ [cytosol] + Taurine [cytosol]. ATP phosphohydrolase (taurine-importing) (EC 3.6.3.36), encoded by gene-HLX45_14655.
- H2O [cytosol] + ATP [cytosol] + Gly-Phe [extracellular space] → ADP [cytosol] + Phosphate [cytosol] + H+ [cytosol] + Gly-Phe [cytosol]. Gly-Phe ABC transporters (EC 3.A.1.5.-), encoded by gene-HLX45_11630 or gene-HLX45_01410. MetaNetX MNXR137160.
- H2O [cytosol] + ATP [cytosol] + D-Methionine [extracellular space] → ADP [cytosol] + Phosphate [cytosol] + H+ [cytosol] + D-Methionine [cytosol]. D-methionine transport via ABC system (EC 7.4.2.j), encoded by gene-HLX45_01740 and gene-HLX45_05915 and gene-HLX45_01745 and gene-HLX45_05910. MetaNetX MNXR101472.
- H2O [cytosol] + ATP [cytosol] + Butyro-betaine [extracellular space] → ADP [cytosol] + Phosphate [cytosol] + H+ [cytosol] + Butyro-betaine [cytosol]. Butyro-betaine ABC transport, encoded by gene-HLX45_00710 and gene-HLX45_00705 and gene-HLX45_06200 and gene-HLX45_06195. MetaNetX MNXR134809.
- H2O [cytosol] + ATP [cytosol] + Gly-Cys [extracellular space] → ADP [cytosol] + Phosphate [cytosol] + H+ [cytosol] + Gly-Cys [cytosol]. Gly-Cys ABC transporters (EC 3.A.1.5.-), encoded by gene-HLX45_11630 or gene-HLX45_01410 or (gene-HLX45_04560 and gene-HLX45_07870) or (gene-HLX45_07865 and gene-HLX45_06515 and gene-HLX45_04565). MetaNetX MNXR137158.
- H2O [cytosol] + ATP [cytosol] + Gly-Gln [extracellular space] → ADP [cytosol] + Phosphate [cytosol] + H+ [cytosol] + Gly-Gln [cytosol]. oligopeptide-transporting ATPase (EC 3.6.3.23), encoded by gene-HLX45_11630 or gene-HLX45_01410. MetaNetX MNXR97480.
- H+ [extracellular space] + Riboflavin [extracellular space] ⇌ H+ [cytosol] + Riboflavin [cytosol]. riboflavin transport in via proton symport, encoded by gene-HLX45_03635. MetaNetX MNXR104030.
- H2O [cytosol] + ATP [cytosol] + Vitamin B12r [extracellular space] → ADP [cytosol] + Phosphate [cytosol] + H+ [cytosol] + Vitamin B12r [cytosol]. ATP phosphohydrolase (vitamin B12-importing) (EC 3.6.3.33), encoded by gene-HLX45_00440. MetaNetX MNXR96474.
- H2O [cytosol] + ATP [cytosol] + Mg [extracellular space] → ADP [cytosol] + Phosphate [cytosol] + H+ [cytosol] + Mg [cytosol]. Mg2+-importing ATPase (EC 3.6.3.2), no gene assigned. MetaNetX MNXR101505.
- H2O [cytosol] + ATP [cytosol] + Maltose [extracellular space] → ADP [cytosol] + Phosphate [cytosol] + H+ [cytosol] + Maltose [cytosol]. Maltose-ABC transport (EC 3.6.3.19, 3.6.3.18), encoded by gene-HLX45_14120 or (gene-HLX45_14125 and gene-HLX45_15710).
- Zn2+ [cytosol] + H+ [extracellular space] + K+ [extracellular space] ⇌ Zn2+ [extracellular space] + H+ [cytosol] + K+ [cytosol]. ZN2t4, encoded by gene-HLX45_02420. MetaNetX MNXR105279.
- H2O [cytosol] + ATP [cytosol] + Gly-Tyr [extracellular space] → ADP [cytosol] + Phosphate [cytosol] + H+ [cytosol] + Gly-Tyr [cytosol]. Gly-Try ABC transporters (EC 3.A.1.5.-), encoded by gene-HLX45_11630 or gene-HLX45_01410. MetaNetX MNXR137161.
- Mn2+ [extracellular space] + H+ [extracellular space] → Mn2+ [cytosol] + H+ [cytosol]. manganese transport in via proton symport (EC 2.A.55.-.-), encoded by gene-HLX45_10590. MetaNetX MNXR101681.
- H2O [cytosol] + ATP [cytosol] + ARSENOBETAINE [extracellular space] → ADP [cytosol] + Phosphate [cytosol] + H+ [cytosol] + ARSENOBETAINE [cytosol]. arsenobetaine transport in via ABC system, encoded by gene-HLX45_00710 and gene-HLX45_00705 and gene-HLX45_06200 and gene-HLX45_06195. MetaNetX MNXR134963.
- H2O [cytosol] + ATP [cytosol] + L-Methionine S-oxide [extracellular space] → ADP [cytosol] + Phosphate [cytosol] + H+ [cytosol] + L-Methionine S-oxide [cytosol]. L-methionine S-oxide transport via ABC system, encoded by gene-HLX45_01740 and gene-HLX45_05915 and gene-HLX45_01745 and gene-HLX45_05910. MetaNetX MNXR101482.
- H2O [cytosol] + ATP [cytosol] + Ala-Leu [extracellular space] → ADP [cytosol] + Phosphate [cytosol] + H+ [cytosol] + Ala-Leu [cytosol]. oligopeptide-transporting ATPase (EC 3.6.3.23), encoded by gene-HLX45_11630 or gene-HLX45_01410. MetaNetX MNXR97477.
- H+ [extracellular space] + K+ [extracellular space] + Cd2+ [cytosol] ⇌ H+ [cytosol] + K+ [cytosol] + Cd2+ [extracellular space]. cadminum transport out via antiport, encoded by gene-HLX45_02420. MetaNetX MNXR96498.
- H2O [cytosol] + ATP [cytosol] + L-Cysteate [extracellular space] → ADP [cytosol] + Phosphate [cytosol] + H+ [cytosol] + L-Cysteate [cytosol]. cysteate transport via ABC system, encoded by gene-HLX45_14655. MetaNetX MNXR101033.
- H2O [cytosol] + ATP [cytosol] + gly-asp-L [extracellular space] → ADP [cytosol] + Phosphate [cytosol] + H+ [cytosol] + gly-asp-L [cytosol]. oligopeptide-transporting ATPase (EC 3.6.3.23), encoded by gene-HLX45_11630 or gene-HLX45_01410. MetaNetX MNXR97471.
- H2O [cytosol] + ATP [cytosol] + MOPS [extracellular space] → ADP [cytosol] + Phosphate [cytosol] + H+ [cytosol] + MOPS [cytosol]. MOPS transport via ABC system, encoded by gene-HLX45_14655. MetaNetX MNXR101703.
- H2O [cytosol] + ATP [cytosol] + gly-pro-L [extracellular space] → ADP [cytosol] + Phosphate [cytosol] + H+ [cytosol] + gly-pro-L [cytosol]. Dipeptide transport via ABC system (gly-pro-L) (EC 3.A.1.5.-), encoded by gene-HLX45_11630 or gene-HLX45_01410. MetaNetX MNXR97472.
- 0.5 O2 [cytosol] + 6 H+ [cytosol] + 2 Cytochrome c2+ [cytosol] → H2O [cytosol] + 4 H+ [extracellular space] + 2 Cytochrome c3+ [cytosol]. cytochrome-c oxidase (H+/e- = 2) (EC 1.9.3.1), encoded by gene-HLX45_13955 and gene-HLX45_07270. MetaNetX MNXR138190.
- H2O [cytosol] + ATP [cytosol] + Gly-Leu [extracellular space] → ADP [cytosol] + Phosphate [cytosol] + H+ [cytosol] + Gly-Leu [cytosol]. Gly-Leu ABC transporters (EC 3.A.1.5.-), encoded by gene-HLX45_11630 or gene-HLX45_01410. MetaNetX MNXR137159.
- H2O [cytosol] + ATP [cytosol] + BIOT [extracellular space] → ADP [cytosol] + Phosphate [cytosol] + H+ [cytosol] + BIOT [cytosol]. Biotin ABC transporter, encoded by gene-HLX45_13410 and gene-HLX45_15075. MetaNetX MNXR134811.
- H2O [cytosol] + ATP [cytosol] + Mn2+ [extracellular space] → ADP [cytosol] + Phosphate [cytosol] + Mn2+ [cytosol] + H+ [cytosol]. ABC-type manganese permease complex (EC 3.6.3.35), encoded by gene-HLX45_11190 and gene-HLX45_11200 and gene-HLX45_11195 and gene-HLX45_11185. Rhea 17366; MetaNetX MNXR101680.
- H2O [cytosol] + ATP [cytosol] + Vitamin B12 [extracellular space] → ADP [cytosol] + Phosphate [cytosol] + H+ [cytosol] + Vitamin B12 [cytosol]. Vitamin ABC transport, encoded by gene-HLX45_00440 or (gene-HLX45_15050 and gene-HLX45_11435) or (gene-HLX45_15045 and gene-HLX45_11440) or (gene-HLX45_11445 and gene-HLX45_15055). MetaNetX MNXR125940.
- H2O [cytosol] + ATP [cytosol] + gly-glu-L [extracellular space] → ADP [cytosol] + Phosphate [cytosol] + H+ [cytosol] + gly-glu-L [cytosol]. Dipeptide transport via ABC system (gly-glu), encoded by gene-HLX45_11630 or gene-HLX45_01410. MetaNetX MNXR97468.
- H2O [cytosol] + ATP [cytosol] + Ala-Gln [extracellular space] → ADP [cytosol] + Phosphate [cytosol] + H+ [cytosol] + Ala-Gln [cytosol]. oligopeptide-transporting ATPase (EC 3.6.3.23), encoded by gene-HLX45_11630 or gene-HLX45_01410. MetaNetX MNXR97473.
- H2O [cytosol] + ATP [cytosol] + L-Glutamine [extracellular space] → ADP [cytosol] + Phosphate [cytosol] + L-Glutamine [cytosol] + H+ [cytosol]. ATP phosphohydrolase (polar-amino-acid-importing) (EC 7.4.2.1, 3.6.3.21), encoded by gene-HLX45_13210 or gene-HLX45_13210. MetaNetX MNXR100258.
- H2O [cytosol] + ATP [cytosol] + met-L-ala-L [extracellular space] → ADP [cytosol] + Phosphate [cytosol] + H+ [cytosol] + met-L-ala-L [cytosol]. Dipeptide transport via ABC system (met-ala) (EC 3.A.1.5.-), encoded by gene-HLX45_11630 or gene-HLX45_01410. MetaNetX MNXR97470.
- H2O [cytosol] + ATP [cytosol] + L-Valine [extracellular space] → ADP [cytosol] + Phosphate [cytosol] + H+ [cytosol] + L-Valine [cytosol]. nonpolar-amino-acid-transporting ATPase (EC 3.6.3.22), encoded by gene-HLX45_07410 or gene-HLX45_07415 or gene-HLX45_07405 or gene-HLX45_07400. MetaNetX MNXR105187.
- H+ [extracellular space] + L-Valine [extracellular space] ⇌ L-Valine [cytosol] + H+ [cytosol]. L-valine transport in via proton symport, no gene assigned. MetaNetX MNXR105188.
- H2O [cytosol] + ATP [cytosol] + gly-asn-L [extracellular space] → ADP [cytosol] + Phosphate [cytosol] + H+ [cytosol] + gly-asn-L [cytosol]. Dipeptide transport via ABC system (gly-asn) (EC 3.A.1.5.-), encoded by gene-HLX45_11630 or gene-HLX45_01410. MetaNetX MNXR97479.
- H2O [cytosol] + ATP [cytosol] + Ala-His [extracellular space] → ADP [cytosol] + Phosphate [cytosol] + H+ [cytosol] + Ala-His [cytosol]. oligopeptide-transporting ATPase (EC 3.6.3.23), encoded by gene-HLX45_11630 or gene-HLX45_01410. MetaNetX MNXR142137.
- L-Asparagine [extracellular space] + H+ [extracellular space] ⇌ H+ [cytosol] + L-Asparagine [cytosol]. L-asparagine transport in via proton symport, no gene assigned. MetaNetX MNXR96066.
- Heme [extracellular space] + ATP [cytosol] + H2O [cytosol] ⇌ ADP [cytosol] + Phosphate [cytosol] + Heme [cytosol] + H+ [cytosol]. Heme transport via ABC system, no gene assigned. MetaNetX MNXR142131.
- Pyridoxal [extracellular space] ⇌ Pyridoxal [cytosol]. Pyridoxal transport, no gene assigned. MetaNetX MNXR103370.
- H+ [extracellular space] + Folate [extracellular space] ⇌ H+ [cytosol] + Folate [cytosol]. folate transport via proton simport, no gene assigned. MetaNetX MNXR99612.
- H2O [cytosol] + ATP [cytosol] + Cu2+ [cytosol] → ADP [cytosol] + Phosphate [cytosol] + Cu2+ [extracellular space] + H+ [cytosol]. Copper-transporting ATPase (EC 3.6.3.-, 3.6.3.4), encoded by gene-HLX45_03465 and gene-HLX45_08590. MetaNetX MNXR96950.
- H2O [cytosol] + ATP [cytosol] + Cu2+ [extracellular space] → ADP [cytosol] + Phosphate [cytosol] + Cu2+ [cytosol] + H+ [cytosol]. Copper transport via ABC system, encoded by gene-HLX45_03465 and gene-HLX45_08590. MetaNetX MNXR96952.
- 2 Cytochrome-C-ox [cytosol] + Ubiquinol-8 [cytosol] → Ubiquinone-8 [cytosol] + 2 H+ [extracellular space] + 2 Cytochrome-C-red [cytosol]. cytochrome-c reductase (ubiquinol: 2 protons), no gene assigned. MetaNetX MNXR137921.
- Cytochrome-C-red [cytosol] + 6 H+ [cytosol] + 0.5 O2 [cytosol] → H2O [cytosol] + 4 H+ [extracellular space] + Cytochrome-C-ox [cytosol]. cytochrome-c oxidase (2 protons translocated), no gene assigned.

Genes: gene-HLX45_03465, gene-HLX45_08590, gene-HLX45_04065, gene-HLX45_10705, gene-HLX45_12840, gene-HLX45_15795, gene-HLX45_10710, gene-HLX45_09305, gene-HLX45_11045, gene-HLX45_03150, gene-HLX45_01740, gene-HLX45_05915, gene-HLX45_01745, gene-HLX45_05910, gene-HLX45_11630, gene-HLX45_01410, gene-HLX45_14920, gene-HLX45_04720, gene-HLX45_02095, gene-HLX45_10230, gene-HLX45_10225, gene-HLX45_10235, gene-HLX45_00660, gene-HLX45_07405, gene-HLX45_07400, gene-HLX45_07410, gene-HLX45_07415, gene-HLX45_14655, gene-HLX45_14650, gene-HLX45_14660, gene-HLX45_01735, gene-HLX45_00710, gene-HLX45_00705, gene-HLX45_06200, gene-HLX45_06195, gene-HLX45_04560, gene-HLX45_07870, gene-HLX45_07865, gene-HLX45_06515, gene-HLX45_04565, gene-HLX45_03635, gene-HLX45_00440, gene-HLX45_05965, gene-HLX45_05960, gene-HLX45_14120, gene-HLX45_14125, gene-HLX45_15710, gene-HLX45_02420, gene-HLX45_10590, gene-HLX45_13955, gene-HLX45_07270, gene-HLX45_13410, gene-HLX45_15075, gene-HLX45_11190, gene-HLX45_11200, gene-HLX45_11195, gene-HLX45_11185, gene-HLX45_15050, gene-HLX45_11435, gene-HLX45_15045, gene-HLX45_11440, gene-HLX45_11445, gene-HLX45_15055, gene-HLX45_13210